A KEGG organism pathway
Organism: Agrobacterium tumefaciens S33 (Prokaryotes > Bacteria > Alphaproteobacteria > Agrobacterium) (part 4 of 8)
The steps and any description are KEGG's general ones. This genome's genes are matched to them by orthology.

[Reaction sequence 62]
Step 9: L-Homocysteine <=> L-Methionine. 5-Methyltetrahydrofolate + L-Homocysteine <=> Tetrahydrofolate + L-Methionine (R00946, EC 2.1.1.13). Catalysed by 5-methyltetrahydrofolate--homocysteine methyltransferase: AWN88_15720. Alternatively: 5-Methyltetrahydropteroyltri-L-glutamate + L-Homocysteine <=> Tetrahydropteroyltri-L-glutamate + L-Methionine (R04405, EC 2.1.1.14). Catalysed by 5-methyltetrahydropteroyltriglutamate--homocysteine methyltransferase: AWN88_19350.

[Reaction sequence 63 (genes listed for only part of it)]
Step 1: L-Glutamate <=> L-Glutamyl-tRNA(Glu). tRNA(Glu) + L-Glutamate + ATP <=> L-Glutamyl-tRNA(Glu) + Diphosphate + AMP (R05578, EC 6.1.1.17). Catalysed by glutamyl-tRNA synthetase: AWN88_10035.
Step 2: L-Glutamyl-tRNA(Glu) <=> (S)-4-Amino-5-oxopentanoate. Reaction R04109. No gene is listed for this step.
Step 3: (S)-4-Amino-5-oxopentanoate <=> 5-Aminolevulinate. Reaction R02272. No gene is listed for this step.
Step 4: 5-Aminolevulinate <=> Porphobilinogen. 2 5-Aminolevulinate <=> Porphobilinogen + 2 H2O (R00036, EC 4.2.1.24). Catalysed by porphobilinogen synthase: AWN88_25385.
Step 5: Porphobilinogen <=> Hydroxymethylbilane. 4 Porphobilinogen + H2O <=> Hydroxymethylbilane + 4 Ammonia (R00084, EC 2.5.1.61). Catalysed by hydroxymethylbilane synthase: AWN88_18135.
Step 6: Hydroxymethylbilane <=> Uroporphyrinogen III. Hydroxymethylbilane <=> Uroporphyrinogen III + H2O (R03165, EC 4.2.1.75). Catalysed by uroporphyrinogen-III synthase: AWN88_18140.
Step 7: Uroporphyrinogen III <=> Coproporphyrinogen III. Uroporphyrinogen III <=> Coproporphyrinogen III + 4 CO2 (R03197, EC 4.1.1.37). Catalysed by uroporphyrinogen decarboxylase: AWN88_19030.
Step 8: Coproporphyrinogen III <=> Protoporphyrinogen IX. Coproporphyrinogen III + Oxygen <=> Protoporphyrinogen IX + 2 CO2 + 2 H2O (R03220, EC 1.3.3.3). Catalysed by coproporphyrinogen III oxidase: AWN88_16165. Alternatively: Coproporphyrinogen III + 2 S-Adenosyl-L-methionine <=> Protoporphyrinogen IX + 2 CO2 + 2 L-Methionine + 2 5'-Deoxyadenosine (R06895, EC 1.3.98.3). Catalysed by oxygen-independent coproporphyrinogen III oxidase: AWN88_13020.
Step 9: Protoporphyrinogen IX <=> Protoporphyrin. Protoporphyrinogen IX + 3 Acceptor <=> Protoporphyrin + 3 Reduced acceptor (R12605, EC 1.3.99.-). Catalysed by protoporphyrinogen IX oxidase: AWN88_07360, AWN88_19025, AWN88_19840.
Step 10: Protoporphyrin <=> Heme. Protoporphyrin + Fe2+ <=> Heme + 2 H+ (R00310, EC 4.98.1.1). Catalysed by protoporphyrin/coproporphyrin ferrochelatase: hemH (AWN88_07890).

[Reaction sequence 64 (genes listed for only part of it)]
Step 1: Cob(II)yrinate a,c diamide <=> Adenosyl cobyrinate a,c diamide. 2 ATP + 2 Cob(II)yrinate a,c diamide + [Reduced NADPH---hemoprotein reductase] <=> 2 Triphosphate + 2 Adenosyl cobyrinate a,c diamide + [Oxidized NADPH---hemoprotein reductase] (R12184, EC 2.5.1.17). Catalysed by cob(I)alamin adenosyltransferase: AWN88_08505; cob(I)alamin adenosyltransferase: AWN88_18895.
Step 2: Adenosyl cobyrinate a,c diamide <=> Adenosyl cobyrinate hexaamide. Adenosyl cobyrinate a,c diamide + 4 L-Glutamine + 4 ATP + 4 H2O <=> Adenosyl cobyrinate hexaamide + 4 L-Glutamate + 4 Orthophosphate + 4 ADP (R05225, EC 6.3.5.10). Catalysed by adenosylcobyric acid synthase: AWN88_18900.
Step 3: Adenosyl cobyrinate hexaamide <=> Adenosyl cobinamide. ATP + Adenosyl cobyrinate hexaamide + (R)-1-Aminopropan-2-ol <=> ADP + Orthophosphate + Adenosyl cobinamide (R07302, EC 6.3.1.10). Catalysed by cobalamin biosynthesis protein CobC: AWN88_18910; adenosylcobinamide-phosphate synthase: AWN88_18905.
Step 4: Adenosyl cobinamide <=> Adenosyl cobinamide phosphate. Adenosyl cobinamide + ATP <=> Adenosyl cobinamide phosphate + ADP (R05221, EC 2.7.1.156). Catalysed by adenosylcobinamide kinase / adenosylcobinamide-phosphate guanylyltransferase: AWN88_12780. Alternatively: Adenosyl cobinamide + GTP <=> Adenosyl cobinamide phosphate + GDP (R06558, EC 2.7.1.156). Catalysed by adenosylcobinamide kinase / adenosylcobinamide-phosphate guanylyltransferase: AWN88_12780.
* Alternative to steps 3-4: Adenosyl cobyrinate hexaamide <=> Adenosyl cobinamide phosphate. Adenosyl cobyrinate hexaamide + D-1-Aminopropan-2-ol O-phosphate + ATP <=> Adenosyl cobinamide phosphate + ADP + Orthophosphate (R06529, EC 6.3.1.10). Catalysed by cobalamin biosynthesis protein CobC: AWN88_18910; adenosylcobinamide-phosphate synthase: AWN88_18905.
Step 5: Adenosyl cobinamide phosphate <=> Adenosine-GDP-cobinamide. Adenosyl cobinamide phosphate + GTP <=> Adenosine-GDP-cobinamide + Diphosphate (R05222, EC 2.7.7.62). Catalysed by adenosylcobinamide kinase / adenosylcobinamide-phosphate guanylyltransferase: AWN88_12780.
Step 6: New starting compound: Dimethylbenzimidazole <=> N1-(5-Phospho-alpha-D-ribosyl)-5,6-dimethylbenzimidazole. Nicotinate D-ribonucleotide + Dimethylbenzimidazole <=> Nicotinate + N1-(5-Phospho-alpha-D-ribosyl)-5,6-dimethylbenzimidazole + H+ (R04148, EC 2.4.2.21). Catalysed by nicotinate-nucleotide--dimethylbenzimidazole phosphoribosyltransferase: AWN88_14665.
Step 7: N1-(5-Phospho-alpha-D-ribosyl)-5,6-dimethylbenzimidazole <=> alpha-Ribazole. Reaction R04594. No gene is listed for this step.
Step 8: Adenosine-GDP-cobinamide + alpha-Ribazole <=> Cobamide coenzyme. Cobamide coenzyme + GMP <=> Adenosine-GDP-cobinamide + alpha-Ribazole (R05223, EC 2.7.8.26). Catalysed by adenosylcobinamide-GDP ribazoletransferase: AWN88_14670.

[Reaction sequence 65 (genes listed for only part of it)]
Step 1: GTP <=> 2,5-Diamino-6-(5-phospho-D-ribosylamino)pyrimidin-4(3H)-one. GTP + 4 H2O <=> Formate + 2,5-Diamino-6-(5-phospho-D-ribosylamino)pyrimidin-4(3H)-one + 2 Orthophosphate (R00425, EC 3.5.4.25). Catalysed by 3,4-dihydroxy 2-butanone 4-phosphate synthase / GTP cyclohydrolase II: AWN88_23405.
Step 2: 2,5-Diamino-6-(5-phospho-D-ribosylamino)pyrimidin-4(3H)-one <=> 5-Amino-6-(5'-phosphoribosylamino)uracil. 2,5-Diamino-6-(5-phospho-D-ribosylamino)pyrimidin-4(3H)-one + H2O <=> 5-Amino-6-(5'-phosphoribosylamino)uracil + Ammonia (R03459, EC 3.5.4.26). Catalysed by diaminohydroxyphosphoribosylaminopyrimidine deaminase / 5-amino-6-(5-phosphoribosylamino)uracil reductase: AWN88_25420.
Step 3: 5-Amino-6-(5'-phosphoribosylamino)uracil <=> 5-Amino-6-(5'-phospho-D-ribitylamino)uracil. 5-Amino-6-(5'-phospho-D-ribitylamino)uracil + NADP+ <=> 5-Amino-6-(5'-phosphoribosylamino)uracil + NADPH + H+ (R03458, EC 1.1.1.193). Catalysed by diaminohydroxyphosphoribosylaminopyrimidine deaminase / 5-amino-6-(5-phosphoribosylamino)uracil reductase: AWN88_25420.
Step 4: 5-Amino-6-(5'-phospho-D-ribitylamino)uracil <=> 5-Amino-6-(1-D-ribitylamino)uracil. Reaction R07280. No gene is listed for this step.
Step 5: New starting compound: D-Ribulose 5-phosphate <=> L-3,4-Dihydroxybutan-2-one 4-phosphate. D-Ribulose 5-phosphate <=> L-3,4-Dihydroxybutan-2-one 4-phosphate + Formate (R07281, EC 4.1.99.12). Catalysed by 3,4-dihydroxy 2-butanone 4-phosphate synthase: AWN88_00265, AWN88_14685; 3,4-dihydroxy 2-butanone 4-phosphate synthase / GTP cyclohydrolase II: AWN88_23405.
Step 6: 5-Amino-6-(1-D-ribitylamino)uracil + L-3,4-Dihydroxybutan-2-one 4-phosphate <=> 6,7-Dimethyl-8-(D-ribityl)lumazine. 5-Amino-6-(1-D-ribitylamino)uracil + L-3,4-Dihydroxybutan-2-one 4-phosphate <=> 6,7-Dimethyl-8-(D-ribityl)lumazine + 2 H2O + Orthophosphate (R04457, EC 2.5.1.78). Catalysed by 6,7-dimethyl-8-ribityllumazine synthase: AWN88_25435.
Step 7: 6,7-Dimethyl-8-(D-ribityl)lumazine <=> Riboflavin. 2 6,7-Dimethyl-8-(D-ribityl)lumazine <=> Riboflavin + 5-Amino-6-(1-D-ribitylamino)uracil (R00066, EC 2.5.1.9). Catalysed by riboflavin synthase: AWN88_25425.
Step 8: Riboflavin <=> FMN. ATP + Riboflavin <=> ADP + FMN (R00549, EC 2.7.1.26). Catalysed by riboflavin kinase / FMN adenylyltransferase: AWN88_23070.
Step 9: FMN <=> FAD. ATP + FMN <=> Diphosphate + FAD (R00161, EC 2.7.7.2). Catalysed by riboflavin kinase / FMN adenylyltransferase: AWN88_23070.

[Reaction sequence 66 (genes listed for only part of it)]
Step 1: L-Leucine <=> 4-Methyl-2-oxopentanoate. L-Leucine + 2-Oxoglutarate <=> 4-Methyl-2-oxopentanoate + L-Glutamate (R01090, EC 2.6.1.42). Catalysed by branched-chain amino acid aminotransferase: AWN88_00735, AWN88_23975.
Step 2: 4-Methyl-2-oxopentanoate + Enzyme N6-(lipoyl)lysine => [Dihydrolipoyllysine-residue (2-methylpropanoyl)transferase] S-(3-methylbutanoyl)dihydrolipoyllysine. 4-Methyl-2-oxopentanoate + Thiamin diphosphate <=> 3-Methyl-1-hydroxybutyl-ThPP + CO2 (R07601, EC 1.2.4.4). Catalysed by 2-oxoisovalerate dehydrogenase E1 component subunit alpha: AWN88_09015; 2-oxoisovalerate dehydrogenase E1 component subunit beta: AWN88_09020. Then: 3-Methyl-1-hydroxybutyl-ThPP + Enzyme N6-(lipoyl)lysine <=> [Dihydrolipoyllysine-residue (2-methylpropanoyl)transferase] S-(3-methylbutanoyl)dihydrolipoyllysine + Thiamin diphosphate (R07602, EC 1.2.4.4). Catalysed by 2-oxoisovalerate dehydrogenase E1 component subunit alpha: AWN88_09015; 2-oxoisovalerate dehydrogenase E1 component subunit beta: AWN88_09020.
Step 3: [Dihydrolipoyllysine-residue (2-methylpropanoyl)transferase] S-(3-methylbutanoyl)dihydrolipoyllysine <=> 3-Methylbutanoyl-CoA + Enzyme N6-(dihydrolipoyl)lysine. 3-Methylbutanoyl-CoA + Enzyme N6-(dihydrolipoyl)lysine <=> CoA + [Dihydrolipoyllysine-residue (2-methylpropanoyl)transferase] S-(3-methylbutanoyl)dihydrolipoyllysine (R04097, EC 2.3.1.168). Catalysed by 2-oxoisovalerate dehydrogenase E2 component (dihydrolipoyl transacylase): AWN88_09025.
Step 4: Enzyme N6-(dihydrolipoyl)lysine <=> Enzyme N6-(lipoyl)lysine. Reaction R07618 (AWN88_12320, AWN88_18040), as in step 6 of reaction sequence 2.
Step 5: From the product of step 3: 3-Methylbutanoyl-CoA <=> 3-Methylcrotonyl-CoA. 3-Methylbutanoyl-CoA + FAD <=> 3-Methylcrotonyl-CoA + FADH2 (R04095, EC 1.3.8.4, 1.3.8.7). Catalysed by acyl-CoA dehydrogenase: AWN88_00515, AWN88_17750; isovaleryl-CoA dehydrogenase: AWN88_09000.
Step 6: 3-Methylcrotonyl-CoA <=> 3-Methylglutaconyl-CoA. ATP + 3-Methylcrotonyl-CoA + HCO3- <=> ADP + Orthophosphate + 3-Methylglutaconyl-CoA (R04138, EC 6.4.1.4). Catalysed by 3-methylcrotonyl-CoA carboxylase alpha subunit: AWN88_08990; 3-methylcrotonyl-CoA carboxylase beta subunit: AWN88_08995.
Step 7: 3-Methylglutaconyl-CoA <=> (S)-3-Hydroxy-3-methylglutaryl-CoA. Reaction R02085. No gene is listed for this step.
Step 8: (S)-3-Hydroxy-3-methylglutaryl-CoA <=> Acetoacetate. (S)-3-Hydroxy-3-methylglutaryl-CoA <=> Acetyl-CoA + Acetoacetate (R01360, EC 4.1.3.4). Catalysed by hydroxymethylglutaryl-CoA lyase: AWN88_08985.

[Reaction sequence 67 (genes listed for only part of it)]
Step 1: D-Glyceraldehyde 3-phosphate + Pyruvate <=> 1-Deoxy-D-xylulose 5-phosphate. Pyruvate + D-Glyceraldehyde 3-phosphate <=> 1-Deoxy-D-xylulose 5-phosphate + CO2 (R05636, EC 2.2.1.7). Catalysed by 1-deoxy-D-xylulose-5-phosphate synthase: AWN88_23365.
Step 2: 1-Deoxy-D-xylulose 5-phosphate <=> 2-C-Methyl-D-erythritol 4-phosphate. 2-C-Methyl-D-erythritol 4-phosphate + NADP+ <=> 1-Deoxy-D-xylulose 5-phosphate + NADPH + H+ (R05688, EC 1.1.1.267). Catalysed by 1-deoxy-D-xylulose-5-phosphate reductoisomerase: AWN88_17945.
Step 3: 2-C-Methyl-D-erythritol 4-phosphate <=> 4-(Cytidine 5'-diphospho)-2-C-methyl-D-erythritol. 2-C-Methyl-D-erythritol 4-phosphate + CTP <=> 4-(Cytidine 5'-diphospho)-2-C-methyl-D-erythritol + Diphosphate (R05633, EC 2.7.7.60). Catalysed by 2-C-methyl-D-erythritol 4-phosphate cytidylyltransferase / 2-C-methyl-D-erythritol 2,4-cyclodiphosphate synthase: ispDF (AWN88_12360).
Step 4: 4-(Cytidine 5'-diphospho)-2-C-methyl-D-erythritol <=> 2-Phospho-4-(cytidine 5'-diphospho)-2-C-methyl-D-erythritol. 4-(Cytidine 5'-diphospho)-2-C-methyl-D-erythritol + ATP <=> 2-Phospho-4-(cytidine 5'-diphospho)-2-C-methyl-D-erythritol + ADP (R05634, EC 2.7.1.148). Catalysed by 4-diphosphocytidyl-2-C-methyl-D-erythritol kinase: AWN88_22775.
Step 5: 2-Phospho-4-(cytidine 5'-diphospho)-2-C-methyl-D-erythritol <=> 2-C-Methyl-D-erythritol 2,4-cyclodiphosphate. 2-Phospho-4-(cytidine 5'-diphospho)-2-C-methyl-D-erythritol <=> 2-C-Methyl-D-erythritol 2,4-cyclodiphosphate + CMP (R05637, EC 4.6.1.12). Catalysed by 2-C-methyl-D-erythritol 4-phosphate cytidylyltransferase / 2-C-methyl-D-erythritol 2,4-cyclodiphosphate synthase: ispDF.
Step 6: 2-C-Methyl-D-erythritol 2,4-cyclodiphosphate <=> 1-Hydroxy-2-methyl-2-butenyl 4-diphosphate. 2-C-Methyl-D-erythritol 2,4-cyclodiphosphate + 2 Reduced ferredoxin <=> 1-Hydroxy-2-methyl-2-butenyl 4-diphosphate + H2O + 2 Oxidized ferredoxin (R08689, EC 1.17.7.1). Catalysed by (E)-4-hydroxy-3-methylbut-2-enyl-diphosphate synthase: ispG (AWN88_18485). Alternatively: 1-Hydroxy-2-methyl-2-butenyl 4-diphosphate + H2O + Oxidized flavodoxin <=> 2-C-Methyl-D-erythritol 2,4-cyclodiphosphate + Reduced flavodoxin (R10859, EC 1.17.7.3). Catalysed by (E)-4-hydroxy-3-methylbut-2-enyl-diphosphate synthase: ispG.
Step 7: 1-Hydroxy-2-methyl-2-butenyl 4-diphosphate <=> Isopentenyl diphosphate. 1-Hydroxy-2-methyl-2-butenyl 4-diphosphate + 2 Reduced ferredoxin + 2 H+ <=> Isopentenyl diphosphate + 2 Oxidized ferredoxin + H2O (R05884, EC 1.17.7.4). Catalysed by 4-hydroxy-3-methylbut-2-en-1-yl diphosphate reductase: AWN88_23510.
Step 8: Isopentenyl diphosphate <=> Dimethylallyl diphosphate. Reaction R01123. No gene is listed for this step.

[Reaction sequence 68 (genes listed for only part of it)]
Step 1: Malonyl-[acyl-carrier protein] <=> Malonyl-[acp] methyl ester. Reaction R09543. No gene is listed for this step.
Step 2: Malonyl-[acp] methyl ester <=> 3-Ketoglutaryl-[acp] methyl ester. Malonyl-[acp] methyl ester + Malonyl-[acyl-carrier protein] <=> 3-Ketoglutaryl-[acp] methyl ester + CO2 + Acyl-carrier protein (R10115, EC 2.3.1.179, 2.3.1.41). Catalysed by 3-oxoacyl-[acyl-carrier-protein] synthase I: AWN88_20355; 3-oxoacyl-[acyl-carrier-protein] synthase II: AWN88_13000, AWN88_13005, AWN88_25065.
Step 3: 3-Ketoglutaryl-[acp] methyl ester <=> 3-Hydroxyglutaryl-[acp] methyl ester. 3-Ketoglutaryl-[acp] methyl ester + NADPH + H+ <=> 3-Hydroxyglutaryl-[acp] methyl ester + NADP+ (R10116, EC 1.1.1.100). Catalysed by 3-oxoacyl-[acyl-carrier protein] reductase: AWN88_02745, AWN88_06875, AWN88_07420, AWN88_17555, AWN88_17595, AWN88_24570, AWN88_25055.
Step 4: 3-Hydroxyglutaryl-[acp] methyl ester <=> Enoylglutaryl-[acp] methyl ester. 3-Hydroxyglutaryl-[acp] methyl ester <=> Enoylglutaryl-[acp] methyl ester + H2O (R10117, EC 4.2.1.59). Catalysed by 3-hydroxyacyl-[acyl-carrier-protein] dehydratase: AWN88_02760, AWN88_12225, AWN88_13010.
Step 5: Enoylglutaryl-[acp] methyl ester <=> Glutaryl-[acp] methyl ester. Enoylglutaryl-[acp] methyl ester + NADPH + H+ <=> Glutaryl-[acp] methyl ester + NADP+ (R10118, EC 1.3.1.10). Catalysed by enoyl-[acyl-carrier protein] reductase I: AWN88_20350, AWN88_23425.
Step 6: Glutaryl-[acp] methyl ester <=> 3-Ketopimeloyl-[acp] methyl ester. Glutaryl-[acp] methyl ester + Malonyl-[acyl-carrier protein] <=> 3-Ketopimeloyl-[acp] methyl ester + CO2 + Acyl-carrier protein (R10119, EC 2.3.1.179, 2.3.1.41). Catalysed by 3-oxoacyl-[acyl-carrier-protein] synthase I: AWN88_20355; 3-oxoacyl-[acyl-carrier-protein] synthase II: AWN88_13000, AWN88_13005, AWN88_25065.
Step 7: 3-Ketopimeloyl-[acp] methyl ester <=> 3-Hydroxypimeloyl-[acp] methyl ester. 3-Ketopimeloyl-[acp] methyl ester + NADPH + H+ <=> 3-Hydroxypimeloyl-[acp] methyl ester + NADP+ (R10120, EC 1.1.1.100). Catalysed by 3-oxoacyl-[acyl-carrier protein] reductase: AWN88_02745, AWN88_06875, AWN88_07420, AWN88_17555, AWN88_17595, AWN88_24570, AWN88_25055.
Step 8: 3-Hydroxypimeloyl-[acp] methyl ester <=> Enoylpimeloyl-[acp] methyl ester. 3-Hydroxypimeloyl-[acp] methyl ester <=> Enoylpimeloyl-[acp] methyl ester + H2O (R10121, EC 4.2.1.59). Catalysed by 3-hydroxyacyl-[acyl-carrier-protein] dehydratase: AWN88_02760, AWN88_12225, AWN88_13010.
Step 9: Enoylpimeloyl-[acp] methyl ester <=> Pimeloyl-[acyl-carrier protein] methyl ester. Enoylpimeloyl-[acp] methyl ester + NADPH + H+ <=> Pimeloyl-[acyl-carrier protein] methyl ester + NADP+ (R10122, EC 1.3.1.10). Catalysed by enoyl-[acyl-carrier protein] reductase I: AWN88_20350, AWN88_23425.
Step 10: Pimeloyl-[acyl-carrier protein] methyl ester <=> Pimeloyl-[acyl-carrier protein]. Reaction R09725. No gene is listed for this step.

[Reaction sequence 69 (genes listed for only part of it)]
Step 1: Chorismate <=> 4-Hydroxybenzoate. Reaction R01302. No gene is listed for this step.
Step 2: 4-Hydroxybenzoate + all-trans-Polyprenyl diphosphate <=> 4-Hydroxy-3-polyprenylbenzoate. all-trans-Polyprenyl diphosphate + 4-Hydroxybenzoate <=> 4-Hydroxy-3-polyprenylbenzoate + Diphosphate (R05000, EC 2.5.1.39). Catalysed by 4-hydroxybenzoate polyprenyltransferase: AWN88_22885.
Step 3: 4-Hydroxy-3-polyprenylbenzoate <=> 2-Polyprenylphenol. 2-Polyprenylphenol + CO2 <=> 4-Hydroxy-3-polyprenylbenzoate (R04985, EC 4.1.1.98). Catalysed by 4-hydroxy-3-polyprenylbenzoate decarboxylase: AWN88_04605; flavin prenyltransferase: AWN88_04610.
Step 4: 2-Polyprenylphenol <=> 2-Polyprenyl-6-hydroxyphenol. 2-Polyprenylphenol + Prephenate + Acceptor <=> 2-Polyprenyl-6-hydroxyphenol + Phenylpyruvate + CO2 + Reduced acceptor (R13439, EC 1.97.1.15). Catalysed by 2-(all-trans-polyprenyl)phenol 6-hydroxylase (prephenate) UbiU: AWN88_04590; 2-(all-trans-polyprenyl)phenol 6-hydroxylase (prephenate) UbiV: AWN88_04585.
Step 5: 2-Polyprenyl-6-hydroxyphenol <=> 2-Polyprenyl-6-methoxyphenol. 2-Polyprenyl-6-hydroxyphenol + S-Adenosyl-L-methionine <=> 2-Polyprenyl-6-methoxyphenol + S-Adenosyl-L-homocysteine (R08769, EC 2.1.1.222). Catalysed by 2-polyprenyl-6-hydroxyphenyl methylase / 3-demethylubiquinone-9 3-methyltransferase: AWN88_08855.
Step 6: 2-Polyprenyl-6-methoxyphenol <=> 2-Methoxy-6-all-trans-polyprenyl-1,4-benzoquinol. 2-Polyprenyl-6-methoxyphenol + Prephenate + Acceptor <=> 2-Methoxy-6-all-trans-polyprenyl-1,4-benzoquinol + Phenylpyruvate + CO2 + Reduced acceptor (R13440, EC 1.97.1.15). Catalysed by 2-(all-trans-polyprenyl)phenol 6-hydroxylase (prephenate) UbiU: AWN88_04590; 2-(all-trans-polyprenyl)phenol 6-hydroxylase (prephenate) UbiV: AWN88_04585.
Step 7: 2-Methoxy-6-all-trans-polyprenyl-1,4-benzoquinol <=> 5-Methoxy-2-methyl-3-(all-trans-polyprenyl)benzene-1,4-diol. S-Adenosyl-L-methionine + 2-Methoxy-6-all-trans-polyprenyl-1,4-benzoquinol <=> S-Adenosyl-L-homocysteine + 5-Methoxy-2-methyl-3-(all-trans-polyprenyl)benzene-1,4-diol (R09737, EC 2.1.1.201). Catalysed by demethylmenaquinone methyltransferase / 2-methoxy-6-polyprenyl-1,4-benzoquinol methylase: AWN88_21150.
Step 8: 5-Methoxy-2-methyl-3-(all-trans-polyprenyl)benzene-1,4-diol <=> 3-Demethylubiquinol. 5-Methoxy-2-methyl-3-(all-trans-polyprenyl)benzene-1,4-diol + Prephenate + Acceptor <=> 3-Demethylubiquinol + Phenylpyruvate + CO2 + Reduced acceptor (R13441, EC 1.97.1.15). Catalysed by 2-(all-trans-polyprenyl)phenol 6-hydroxylase (prephenate) UbiU: AWN88_04590; 2-(all-trans-polyprenyl)phenol 6-hydroxylase (prephenate) UbiV: AWN88_04585.
Step 9: 3-Demethylubiquinol <=> Ubiquinol. S-Adenosyl-L-methionine + 3-Demethylubiquinol <=> S-Adenosyl-L-homocysteine + Ubiquinol (R12657, EC 2.1.1.64). Catalysed by 2-polyprenyl-6-hydroxyphenyl methylase / 3-demethylubiquinone-9 3-methyltransferase: AWN88_08855.

[Reaction sequence 70]
Step 1: L-Glutamine <=> Carbamoyl phosphate. 2 ATP + L-Glutamine + HCO3- + H2O <=> 2 ADP + Orthophosphate + L-Glutamate + Carbamoyl phosphate (R00575, EC 6.3.5.5). Catalysed by carbamoyl-phosphate synthase large subunit: AWN88_15840; carbamoyl-phosphate synthase small subunit: AWN88_15805.
Step 2: Carbamoyl phosphate <=> N-Carbamoyl-L-aspartate. Carbamoyl phosphate + L-Aspartate <=> Orthophosphate + N-Carbamoyl-L-aspartate (R01397, EC 2.1.3.2). Catalysed by aspartate carbamoyltransferase catalytic subunit: pyrB (AWN88_11865).
Step 3: N-Carbamoyl-L-aspartate <=> (S)-Dihydroorotate. (S)-Dihydroorotate + H2O <=> N-Carbamoyl-L-aspartate (R01993, EC 3.5.2.3). Catalysed by dihydroorotase: AWN88_03235, AWN88_11860, AWN88_21535.
Step 4: (S)-Dihydroorotate <=> Orotate. (S)-Dihydroorotate + Quinone <=> Orotate + Hydroquinone (R01868, EC 1.3.5.2). Catalysed by dihydroorotate dehydrogenase: AWN88_21800.
Step 5: Orotate + 5-Phospho-alpha-D-ribose 1-diphosphate <=> Orotidine 5'-phosphate. Orotidine 5'-phosphate + Diphosphate <=> Orotate + 5-Phospho-alpha-D-ribose 1-diphosphate (R01870, EC 2.4.2.10). Catalysed by orotate phosphoribosyltransferase: AWN88_21540.
Step 6: Orotidine 5'-phosphate <=> UMP. Orotidine 5'-phosphate <=> UMP + CO2 (R00965, EC 4.1.1.23). Catalysed by orotidine-5'-phosphate decarboxylase: AWN88_21040.

[Reaction sequence 71 (genes listed for only part of it)]
Step 1: Oxaloacetate + Propanoyl-CoA <=> 2-Methylcitrate. Reaction R00931. No gene is listed for this step.
Step 2: 2-Methylcitrate <=> 2-Methyl-trans-aconitate. Reaction R11263. No gene is listed for this step.
Step 3: 2-Methyl-trans-aconitate <=> (Z)-But-2-ene-1,2,3-tricarboxylate. Reaction R11264. No gene is listed for this step.
Step 4: (Z)-But-2-ene-1,2,3-tricarboxylate <=> (2S,3R)-3-Hydroxybutane-1,2,3-tricarboxylate. (2S,3R)-3-Hydroxybutane-1,2,3-tricarboxylate <=> (Z)-But-2-ene-1,2,3-tricarboxylate + H2O (R04425, EC 4.2.1.99). Catalysed by aconitate hydratase 2 / 2-methylisocitrate dehydratase: AWN88_11060.
Step 5: (2S,3R)-3-Hydroxybutane-1,2,3-tricarboxylate <=> Succinate. (2S,3R)-3-Hydroxybutane-1,2,3-tricarboxylate <=> Pyruvate + Succinate (R00409, EC 4.1.3.30). Catalysed by isocitrate/methylisocitrate lyase: AWN88_22395.
Step 6: Succinate <=> Fumarate. Reaction R02164 (AWN88_18095, AWN88_18090, AWN88_18105, AWN88_18100), as in step 8 of reaction sequence 2.
Step 7: Fumarate <=> (S)-Malate. Reaction R01082 (fumC), as in step 9 of reaction sequence 2.
Step 8: (S)-Malate <=> Oxaloacetate. Reaction R00342 (AWN88_18075), as in step 10 of reaction sequence 2. Alternatively: Reaction R00361 (AWN88_23685), as in step 10 of reaction sequence 2.

[Reaction sequence 72 (genes listed for only part of it)]
Step 1: Glycine <=> L-Serine. Reaction R00945 (glyA), as in step 4 of reaction sequence 18.
Step 2: L-Serine <=> Hydroxypyruvate. Reaction R00588. No gene is listed for this step.
Step 3: Hydroxypyruvate <=> D-Glycerate. D-Glycerate + NAD+ <=> Hydroxypyruvate + NADH + H+ (R01388, EC 1.1.1.26, 1.1.1.29, 1.1.1.81). Catalysed by glyoxylate reductase: AWN88_20010; glycerate dehydrogenase: AWN88_06940; glyoxylate/hydroxypyruvate reductase: AWN88_04015, AWN88_05600.
Step 4: D-Glycerate <=> 2-Phospho-D-glycerate. D-Glycerate + ATP <=> 2-Phospho-D-glycerate + ADP (R08572, EC 2.7.1.165). Catalysed by glycerate 2-kinase: AWN88_03045.
Step 5: 2-Phospho-D-glycerate <=> Phosphoenolpyruvate. Reaction R00658 (eno), as in step 5 of reaction sequence 15.
Step 6: Phosphoenolpyruvate <=> Oxaloacetate. Reaction R00345. No gene is listed for this step.
Step 7: Oxaloacetate <=> (S)-Malate. Reaction R00342 (AWN88_18075), as in step 10 of reaction sequence 2.
Step 8: (S)-Malate <=> L-Malyl-CoA. Reaction R01256. No gene is listed for this step.
Step 9: L-Malyl-CoA <=> Glyoxylate. Reaction R00473. No gene is listed for this step.
Step 10: Glyoxylate <=> Glycine. Reaction R00588. No gene is listed for this step.

[Reaction sequence 73 (genes listed for only part of it)]
Step 1: D-Erythrose 4-phosphate <=> 4-Phospho-D-erythronate. Reaction R01825. No gene is listed for this step.
Step 2: 4-Phospho-D-erythronate <=> 2-Oxo-3-hydroxy-4-phosphobutanoate. Reaction R04210. No gene is listed for this step.
Step 3: 2-Oxo-3-hydroxy-4-phosphobutanoate <=> O-Phospho-4-hydroxy-L-threonine. O-Phospho-4-hydroxy-L-threonine + 2-Oxoglutarate <=> 2-Oxo-3-hydroxy-4-phosphobutanoate + L-Glutamate (R05085, EC 2.6.1.52). Catalysed by phosphoserine aminotransferase: AWN88_08210.
Step 4: O-Phospho-4-hydroxy-L-threonine <=> 2-Amino-3-oxo-4-phosphonooxybutyrate. O-Phospho-4-hydroxy-L-threonine + NAD+ <=> 2-Amino-3-oxo-4-phosphonooxybutyrate + NADH + H+ (R05681, EC 1.1.1.262). Catalysed by 4-hydroxythreonine-4-phosphate dehydrogenase: AWN88_25100.
Step 5: 2-Amino-3-oxo-4-phosphonooxybutyrate <=> 3-Amino-2-oxopropyl phosphate. 2-Amino-3-oxo-4-phosphonooxybutyrate <=> 3-Amino-2-oxopropyl phosphate + CO2 (R07406, EC 1.1.1.262). Catalysed by 4-hydroxythreonine-4-phosphate dehydrogenase: AWN88_25100.
Step 6: 3-Amino-2-oxopropyl phosphate <=> Pyridoxine phosphate. 3-Amino-2-oxopropyl phosphate + 1-Deoxy-D-xylulose 5-phosphate <=> Pyridoxine phosphate + Orthophosphate + 2 H2O (R05838, EC 2.6.99.2). Catalysed by pyridoxine 5-phosphate synthase: AWN88_15160.
Step 7: Pyridoxine phosphate <=> Pyridoxal phosphate. Pyridoxine phosphate + Oxygen <=> Hydrogen peroxide + Pyridoxal phosphate (R00278, EC 1.4.3.5). Catalysed by pyridoxamine 5'-phosphate oxidase: AWN88_23440.

[Reaction sequence 74 (genes listed for only part of it)]
Step 1: Nitrate <=> Nitrite. Reaction R00798 (AWN88_06515, AWN88_04540, AWN88_04535), as in step 1 of reaction sequence 45.
* Alternative to step 1: Nitrate <=> Nitrite. 2 Ferrocytochrome + Nitrate <=> 2 Ferricytochrome + Nitrite + H2O (R03071, EC 1.9.6.1). Catalysed by nitrate reductase (cytochrome): AWN88_04540.
Step 2: Nitrite <=> Nitric oxide. Nitric oxide + H2O + Ferricytochrome c <=> Nitrite + Ferrocytochrome c + H+ (R00783, EC 1.7.2.1). Catalysed by nitrite reductase (NO-forming): AWN88_04665. Alternatively: Nitric oxide + H2O + Oxidized azurin <=> Nitrite + Reduced azurin + H+ (R00785, EC 1.7.2.1). Catalysed by nitrite reductase (NO-forming): AWN88_04665.
Step 3: Nitric oxide <=> Nitrous oxide. 2 Nitric oxide + 2 Ferrocytochrome c + 2 H+ <=> Nitrous oxide + 2 Ferricytochrome c + H2O (R00294, EC 1.7.2.5). Catalysed by nitric oxide reductase subunit C: AWN88_04630; nitric oxide reductase subunit B: AWN88_04635.
Step 4: Nitrous oxide <=> Nitrogen. Reaction R02804. No gene is listed for this step.

[Reaction sequence 75 (genes listed for only part of it)]
Step 1: D-Glucose 1-phosphate <=> ADP-glucose. Reaction R00948 (AWN88_05465), as in step 3 of reaction sequence 35.
Step 2: ADP-glucose <=> Amylose. Reaction R02421 (AWN88_01920, AWN88_05470), as in step 4 of reaction sequence 35.
Step 3: Amylose <=> Starch. Reaction R02110 (AWN88_05460), as in step 5 of reaction sequence 35.
Step 4: Starch <=> Maltodextrin. Starch + n H2O <=> (n+1) Maltodextrin (R11261, EC 3.2.1.68). Catalysed by isoamylase: AWN88_04340.
Step 5: Maltodextrin <=> 1-alpha-D-[(1->4)-alpha-D-Glucosyl](n-1)-alpha-D-glucopyranoside. Reaction R01824. No gene is listed for this step.
Step 6: 1-alpha-D-[(1->4)-alpha-D-Glucosyl](n-1)-alpha-D-glucopyranoside <=> alpha,alpha-Trehalose. 1-alpha-D-[(1->4)-alpha-D-Glucosyl](n-1)-alpha-D-glucopyranoside + H2O <=> alpha,alpha-Trehalose + Maltodextrin (R11256, EC 3.2.1.141). Catalysed by maltooligosyltrehalose trehalohydrolase: AWN88_01930.

[Reaction sequence 76 (genes listed for only part of it)]
Step 1: Sulfur-carrier protein <=> Adenylyl-[sulfur-carrier protein]. Reaction R07459. No gene is listed for this step.
Step 2: Adenylyl-[sulfur-carrier protein] <=> Thiocarboxy-[sulfur-carrier protein]. Reaction R07461. No gene is listed for this step.
Step 3: New starting compound: Glycine <=> Iminoglycine. Glycine + Oxygen <=> Iminoglycine + Hydrogen peroxide (R07463, EC 1.4.3.19). Catalysed by glycine oxidase: AWN88_16585, AWN88_17735.
Step 4: 1-Deoxy-D-xylulose 5-phosphate + Iminoglycine + Thiocarboxy-[sulfur-carrier protein] <=> 2-[(2R,5Z)-2-Carboxy-4-methylthiazol-5(2H)-ylidene]ethyl phosphate. 1-Deoxy-D-xylulose 5-phosphate + Iminoglycine + Thiocarboxy-[sulfur-carrier protein] <=> 2-[(2R,5Z)-2-Carboxy-4-methylthiazol-5(2H)-ylidene]ethyl phosphate + Sulfur-carrier protein + 2 H2O (R10247, EC 2.8.1.10). Catalysed by thiazole synthase: AWN88_17725.
Step 5: 2-[(2R,5Z)-2-Carboxy-4-methylthiazol-5(2H)-ylidene]ethyl phosphate <=> 2-(2-Carboxy-4-methylthiazol-5-yl)ethyl phosphate. Reaction R09977. No gene is listed for this step.
Step 6: New starting compound: Aminoimidazole ribotide <=> 4-Amino-2-methyl-5-(phosphooxymethyl)pyrimidine. Aminoimidazole ribotide + S-Adenosyl-L-methionine <=> 4-Amino-2-methyl-5-(phosphooxymethyl)pyrimidine + 5'-Deoxyadenosine + L-Methionine + Formate + CO (R03472, EC 4.1.99.17). Catalysed by phosphomethylpyrimidine synthase: AWN88_17740.
Step 7: 4-Amino-2-methyl-5-(phosphooxymethyl)pyrimidine <=> 4-Amino-5-hydroxymethyl-2-methylpyrimidine diphosphate. Reaction R04509 (AWN88_03350), as in step 3 of reaction sequence 39.
Step 8: 4-Amino-5-hydroxymethyl-2-methylpyrimidine diphosphate + 2-(2-Carboxy-4-methylthiazol-5-yl)ethyl phosphate <=> Thiamin monophosphate. 4-Amino-5-hydroxymethyl-2-methylpyrimidine diphosphate + 2-(2-Carboxy-4-methylthiazol-5-yl)ethyl phosphate <=> Thiamin monophosphate + Diphosphate + CO2 (R10712, EC 2.5.1.3). Catalysed by thiamine-phosphate pyrophosphorylase: AWN88_03345, AWN88_07990.
Step 9: Thiamin monophosphate <=> Thiamin diphosphate. Reaction R00617. No gene is listed for this step.

[Reaction sequence 77 (genes listed for only part of it)]
Step 1: Uracil <=> 5,6-Dihydrouracil. Reaction R00978 or R00977. No gene is listed for this step.
Step 2: 5,6-Dihydrouracil <=> 3-Ureidopropionate. 5,6-Dihydrouracil + H2O <=> 3-Ureidopropionate (R02269, EC 3.5.2.2). Catalysed by dihydropyrimidinase: AWN88_16800.
Step 3: 3-Ureidopropionate <=> beta-Alanine. 3-Ureidopropionate + H2O <=> beta-Alanine + CO2 + Ammonia (R00905, EC 3.5.1.6). Catalysed by beta-ureidopropionase / N-carbamoyl-L-amino-acid hydrolase: AWN88_01655, AWN88_16795.
Step 4: New starting compound: Thymine <=> (R)-5,6-Dihydrothymine. Reaction R01415 or R11026. No gene is listed for this step.
Step 5: (R)-5,6-Dihydrothymine <=> (R)-3-Ureidoisobutyrate. (R)-5,6-Dihydrothymine + H2O <=> (R)-3-Ureidoisobutyrate (R03055, EC 3.5.2.2). Catalysed by dihydropyrimidinase: AWN88_16800.
Step 6: (R)-3-Ureidoisobutyrate <=> (R)-3-Amino-2-methylpropanoate. (R)-3-Ureidoisobutyrate + H2O <=> (R)-3-Amino-2-methylpropanoate + CO2 + Ammonia (R04666, EC 3.5.1.6). Catalysed by beta-ureidopropionase / N-carbamoyl-L-amino-acid hydrolase: AWN88_01655, AWN88_16795.

[Reaction sequence 78 (genes listed for only part of it)]
Step 1: D-Glucuronate <=> D-Fructuronate. Reaction R01482. No gene is listed for this step.
Step 2: D-Fructuronate <=> D-Mannonate. D-Mannonate + NAD+ <=> D-Fructuronate + NADH + H+ (R02454, EC 1.1.1.57). Catalysed by fructuronate reductase: AWN88_05260.
Step 3: D-Mannonate <=> 2-Dehydro-3-deoxy-D-gluconate. D-Mannonate <=> 2-Dehydro-3-deoxy-D-gluconate + H2O (R05606, EC 4.2.1.8). Catalysed by mannonate dehydratase: AWN88_02625, AWN88_03170.
Step 4: 2-Dehydro-3-deoxy-D-gluconate <=> 2-Dehydro-3-deoxy-6-phospho-D-gluconate. ATP + 2-Dehydro-3-deoxy-D-gluconate <=> ADP + 2-Dehydro-3-deoxy-6-phospho-D-gluconate (R01541, EC 2.7.1.45). Catalysed by 2-dehydro-3-deoxygluconokinase: AWN88_16425.
Step 5: 2-Dehydro-3-deoxy-6-phospho-D-gluconate <=> Pyruvate + D-Glyceraldehyde 3-phosphate. Reaction R05605 (AWN88_10130), as in step 4 of reaction sequence 30.

[Reaction sequence 79 (genes listed for only part of it)]
Step 1: L-Valine <=> 3-Methyl-2-oxobutanoic acid. Reaction R01214 (AWN88_00735, AWN88_23975), as in step 5 of reaction sequence 4.
Step 2: 3-Methyl-2-oxobutanoic acid <=> 2-Dehydropantoate. 5,10-Methylenetetrahydrofolate + 3-Methyl-2-oxobutanoic acid + H2O <=> Tetrahydrofolate + 2-Dehydropantoate (R01226, EC 2.1.2.11). Catalysed by 3-methyl-2-oxobutanoate hydroxymethyltransferase: AWN88_08970.
Step 3: 2-Dehydropantoate <=> (R)-Pantoate. (R)-Pantoate + NADP+ <=> 2-Dehydropantoate + NADPH + H+ (R02472, EC 1.1.1.169). Catalysed by 2-dehydropantoate 2-reductase: AWN88_09635.
Step 4: New starting compound: L-Aspartate <=> beta-Alanine. Reaction R00489. No gene is listed for this step.
Step 5: (R)-Pantoate + beta-Alanine <=> Pantothenate. ATP + (R)-Pantoate + beta-Alanine <=> AMP + Diphosphate + Pantothenate (R02473, EC 6.3.2.1). Catalysed by pantoate--beta-alanine ligase: AWN88_08975.

[Reaction sequence 80 (genes listed for only part of it)]
Step 1: Xanthine <=> Urate. Reaction R02103 (AWN88_06850, AWN88_07485, AWN88_06845, AWN88_07490, AWN88_16485, AWN88_16490, AWN88_06840, AWN88_07495), as in step 7 of reaction sequence 19.
Step 2: Urate <=> 5-Hydroxyisourate. Urate + NADH + H+ + Oxygen <=> 5-Hydroxyisourate + NAD+ + H2O (R09514, EC 1.14.13.113). Catalysed by FAD-dependent urate hydroxylase: AWN88_07325.
Step 3: 5-Hydroxyisourate <=> 5-Hydroxy-2-oxo-4-ureido-2,5-dihydro-1H-imidazole-5-carboxylate. 5-Hydroxyisourate + H2O <=> 5-Hydroxy-2-oxo-4-ureido-2,5-dihydro-1H-imidazole-5-carboxylate (R06601, EC 3.5.2.17). Catalysed by 5-hydroxyisourate hydrolase: AWN88_16550.
Step 4: 5-Hydroxy-2-oxo-4-ureido-2,5-dihydro-1H-imidazole-5-carboxylate <=> (S)-Allantoin. Reaction R06604. No gene is listed for this step.
Step 5: (S)-Allantoin <=> Allantoate. (S)-Allantoin + H2O <=> Allantoate (R02425, EC 3.5.2.5). Catalysed by allantoinase: AWN88_16575.

The pathway described above: Metabolic pathways - Agrobacterium tumefaciens S33
KEGG pathway ata01100
